Murein Recycling in an organism or community that the file does not name
Subsystem of GCF_020709235.1 (pascalaldo/bigg_models_data), a genome-scale metabolic model of an organism or community that the file does not name. It holds 15 reactions and 11 genes.
The model file names no subsystems; reactions are grouped by the subsystem or pathway that their identifiers have in BiGG, VMH, KEGG or MetaCyc, so a group may be only a fragment of its pathway.

- N-Acetyl-D-glucosamine + ATP => N-Acetyl-D-glucosamine 6-phosphate + ADP + H+ in the cytosol. N-acetylglucosamine kinase (EC 2.7.1.59), encoded by CLOINNGCF_020709235_01695. Rhea 17417, 17418; KEGG R01201; MetaNetX MNXR95249.
- D-Alanyl-D-alanine + H2O => 2 D-Alanine in the cytosol. D-alanine-D-alanine dipeptidase (EC 3.4.13.22), encoded by CLOINNGCF_020709235_11005. Rhea 20661, 20662; KEGG R07651; MetaNetX MNXR95675.
- L-alanine-L-glutamate + H2O => L-Alanine + L-Glutamate in the cytosol. L-alanyl-gamma-L-glutamate peptidase (EC 3.4.13.18), encoded by CLOINNGCF_020709235_11020. Rhea 29335, 29336; MetaNetX MNXR101011.
- H2O + Two disacharide linked murein units, pentapeptide crosslinked tetrapeptide (A2pm->D-ala) (middle of chain) => Two linked disacharide pentapeptide and tetrapeptide murein units (uncrosslinked, middle of chain) in the periplasm. Murein D,D-endopeptidase (murein5px4p) (periplasm), encoded by CLOINNGCF_020709235_09650 or CLOINNGCF_020709235_16180. MetaNetX MNXR101436.
- H2O + Three disacharide linked murein units (tetrapeptide crosslinked tetrapeptide (A2pm->D-ala) & tetrapeptide corsslinked tetrapeptide (A2pm->D-ala)) (middle of chain) => Three disacharide linked murein units (tetrapeptide crosslinked tetrapeptide (A2pm->D-ala), one uncrosslinked tetrapaptide) (middle of chain) in the periplasm. Murein D,D-endopeptidase (murein4px4px4p) (periplasm), encoded by CLOINNGCF_020709235_09650 or CLOINNGCF_020709235_16180. MetaNetX MNXR143211.
- Three disacharide linked murein units (tetrapeptide crosslinked tetrapeptide (A2pm->D-ala), one uncrosslinked tetrapaptide) (middle of chain) => N-Acetyl-D-glucosamine(anhydrous)N-Acetylmuramyl-tetrapeptide + Two disacharide linked murein units, tetrapeptide corsslinked tetrapeptide (A2pm->D-ala) (middle of chain) in the periplasm. Murein lytic transglycosylase (murein4px4p4p) (periplasm), no gene assigned. MetaNetX MNXR143248.
- N-Acetyl-D-glucosamine(anhydrous)N-Acetylmuramyl-tetrapeptide + H2O => L-alanine-D-glutamate-meso-2,6-diaminoheptanedioate-D-alanine + N-Acetyl-D-glucosamine(anhydrous)N-Acetylmuramic acid in the periplasm. N-Acetyl-D-glucosamine(anhydrous)N-Acetylmuramyl-tetrapeptide amidase (periplasm), encoded by CLOINNGCF_020709235_17460. MetaNetX MNXR95546.
- L-alanine-D-glutamate-meso-2,6-diaminoheptanedioate-D-alanine [periplasm] + ATP [cytosol] + H2O [cytosol] => L-alanine-D-glutamate-meso-2,6-diaminoheptanedioate-D-alanine [cytosol] + ADP [cytosol] + H+ [cytosol] + Phosphate [cytosol]. Tetrapeptide (LalaDgluMdapDala) transport via ABC system (periplasm), encoded by CLOINNGCF_020709235_01520 or (CLOINNGCF_020709235_06240 and CLOINNGCF_020709235_06245 and CLOINNGCF_020709235_06255) or (CLOINNGCF_020709235_06240 and CLOINNGCF_020709235_06245 and CLOINNGCF_020709235_06255 and CLOINNGCF_020709235_13490). MetaNetX MNXR95050.
- L-alanine-D-glutamate-meso-2,6-diaminoheptanedioate-D-alanine + H2O => L-alanine-D-glutamate-meso-2,6-diaminoheptanedioate + D-Alanine in the cytosol. Tetrapeptide L,D-carboxypeptidase, no gene assigned. MetaNetX MNXR95049.
- L-alanine-D-glutamate-meso-2,6-diaminoheptanedioate + ATP + UDP-N-acetylmuramate => ADP + H+ + Phosphate + UDP-N-acetylmuramoyl-L-alanyl-D-gamma-glutamyl-meso-2,6-diaminopimelate in the cytosol. UDP-N-acetylmuramate:L-alanyl-gamma-D-glutamyl-meso-diaminopimelate ligase, no gene assigned. MetaNetX MNXR143440.
- H2O + Two disacharide linked murein units, tetrapeptide corsslinked tetrapeptide (A2pm->D-ala) (middle of chain) => Two linked disacharide tetrapeptide murein units (uncrosslinked, middle of chain) in the periplasm. Murein D,D-endopeptidase (murein4px4p) (periplasm), encoded by CLOINNGCF_020709235_09650 or CLOINNGCF_020709235_16180. MetaNetX MNXR143210.
- H2O + Two disacharide linked murein units, pentapeptide corsslinked tripeptide (A2pm->A2pm) (middle of chain) => Two linked disacharide pentapeptide and tripeptide murein units (uncrosslinked, middle of chain) in the periplasm. Murein L,D-endopeptidase (murein5px3p) (periplasm), no gene assigned. MetaNetX MNXR143243.
- Two linked disacharide tetrapeptide and tripeptide murein units (uncrosslinked, middle of chain) => N-Acetyl-D-glucosamine(anhydrous)N-Acetylmuramyl-tripeptide + N-Acetyl-D-glucosamine(anhydrous)N-Acetylmuramyl-tetrapeptide in the periplasm. Murein lytic transglycosylase (murein4p3p) (periplasm), no gene assigned. MetaNetX MNXR143246.
- N-Acetyl-D-glucosamine(anhydrous)N-Acetylmuramyl-tripeptide + H2O => L-alanine-D-glutamate-meso-2,6-diaminoheptanedioate + N-Acetyl-D-glucosamine(anhydrous)N-Acetylmuramic acid in the periplasm. N-Acetyl-D-glucosamine(anhydrous)N-Acetylmuramyl-tripeptide amidase (periplasm), encoded by CLOINNGCF_020709235_17460. MetaNetX MNXR95543.
- L-alanine-D-glutamate-meso-2,6-diaminoheptanedioate [periplasm] + ATP [cytosol] + H2O [cytosol] => L-alanine-D-glutamate-meso-2,6-diaminoheptanedioate [cytosol] + ADP [cytosol] + H+ [cytosol] + Phosphate [cytosol]. Tripeptide (LalaDgluMdap) transport via ABC system (periplasm), encoded by CLOINNGCF_020709235_01520 or (CLOINNGCF_020709235_06240 and CLOINNGCF_020709235_06245 and CLOINNGCF_020709235_06255) or (CLOINNGCF_020709235_06240 and CLOINNGCF_020709235_06245 and CLOINNGCF_020709235_06255 and CLOINNGCF_020709235_13490). MetaNetX MNXR94970.